Cardiolipin Biosynthesis CL(13:0/14:0/16:0/19:0) (SMP0303548)

Organism: Mus musculus
Category: Metabolite Pathway / Metabolic

Description:
Cardiolipin (CL) is an important component of the inner mitochondrial membrane where it constitutes about 20% of the total lipid composition. It is essential for the optimal function of numerous enzymes that are involved in mitochondrial energy metabolism (Wikipedia). Cardiolipin biosynthesis occurs mainly in the mitochondria, but there also exists an alternative synthesis route for CDP-diacylglycerol that takes place in the endoplasmic reticulum. This second route may supplement this pathway. All membrane-localized enzymes are coloured dark green in the image. First, dihydroxyacetone phosphate (or glycerone phosphate) from glycolysis is used by the cytosolic enzyme glycerol-3-phosphate dehydrogenase [NAD(+)] to synthesize sn-glycerol 3-phosphate. Second, the mitochondrial outer membrane enzyme glycerol-3-phosphate acyltransferase esterifies an acyl-group to the sn-1 position of sn-glycerol 3-phosphate to form 1-acyl-sn-glycerol 3-phosphate (lysophosphatidic acid or LPA). Third, the enzyme 1-acyl-sn-glycerol-3-phosphate acyltransferase converts LPA into phosphatidic acid (PA or 1,2-diacyl-sn-glycerol 3-phosphate) by esterifying an acyl-group to the sn-2 position of the glycerol backbone. PA is then transferred to the inner mitochondrial membrane to continue cardiolipin synthesis. Fourth, magnesium-dependent phosphatidate cytidylyltransferase catalyzes the conversion of PA into CDP-diacylglycerol. Fifth, CDP-diacylglycerol--glycerol-3-phosphate 3-phosphatidyltransferase synthesizes phosphatidylglycerophosphate (PGP). Sixth, phosphatidylglycerophosphatase and protein-tyrosine phosphatase dephosphorylates PGP to form phosphatidylglycerol (PG). Last, cardiolipin synthase catalyzes the synthesis of cardiolipin by transferring a phosphatidyl group from a second CDP-diacylglycerol to PG. It requires a divalent metal cation cofactor.

Proteins:
Glycerol-3-phosphate dehydrogenase [NAD(+)], cytoplasmic (Gpd1, P13707); Glycerol-3-phosphate dehydrogenase [NAD(+)], cytoplasmic (Gpd1, Q5DTS5); 1-Acyl-sn-glycerol-3-phosphate acyltransferase epsilon (Agpat5, Q9D1E8); 1-acyl-sn-glycerol-3-phosphate acyltransferase epsilon (Agpat5, Q8CGN6); Phosphatidate cytidylyltransferase 2 (Cds2, Q99L43); Phosphatidate cytidylyltransferase 2 (Cds2, Q6NSU1); CDP-diacylglycerol--glycerol-3-phosphate 3-phosphatidyltransferase, mitochondrial (Pgs1, Q8BHF7); CDP-diacylglycerol--glycerol-3-phosphate 3-phosphatidyltransferase, mitochondrial (Pgs1, Q8R4R7); Phosphatidylglycerophosphatase and protein-tyrosine phosphatase 1 (Ptpmt1, Q66GT5); Phosphatidylglycerophosphatase and protein-tyrosine phosphatase 1 (Ptpmt1, Q9D622); Glycerol-3-phosphate acyltransferase; Cardiolipin synthase

Genes in the diagram:
Gpam, Crls1

Metabolites:
Coenzyme A; Cytidine monophosphate; Cytidine triphosphate; Dihydroxyacetone phosphate; Glycerol 3-phosphate; Hydrogen Ion; NAD; NADH; PG(16:0/16:0); Phosphate; Pyrophosphate; Tetradecanoyl-CoA ; Tridecanoyl-CoA; Water

Reactions among these elements:
1. Dihydroxyacetone phosphate + NADH => Glycerol 3-phosphate + NAD; catalyst: Glycerol-3-phosphate dehydrogenase [NAD(+)], cytoplasmic (Gpd1)

References:
PMID 3027100, PMID 3755721, PMID 3015943, PMID 1721057, PMID 16682971, PMID 16141072